AOryzifermentans (Anna-cell/mimeco): seleno-amino acid detoxification and volatilization III
Organism: an organism or community that the file does not name
4 reactions and 1 gene.

1. L-methionine methanethiol-lyase (deaminating;2-oxobutanoate-forming), EC 4.4.1.11
   H2O + L-Methionine -> NH3 + MTTL + 2-Oxobutyrate  (cytosol)
   Genes: WP_089179308.1
   KEGG R00654; MetaNetX MNXR101474

2. Selenomethionine methanethiol-lyase (deaminating), EC 4.4.1.11
   H2O + Selenomethionine <-> NH3 + 2-Oxobutyrate + Methaneselenol  (cytosol)
   Genes: WP_089179308.1
   KEGG R04770; MetaNetX MNXR109104

3. L-methionine methanethiol-lyase, EC 4.4.1.11
   L-Methionine <-> MTTL + 2-Aminobut-2-enoate  (cytosol)
   Genes: WP_089179308.1
   KEGG R08635; MetaNetX MNXR112155

4. 2-Aminobut-2-enoate aminohydrolase (spontaneous), EC 4.4.1.11
   H2O + 2-Aminobut-2-enoate -> NH3 + 2-Oxobutyrate  (cytosol)
   Genes: WP_089179308.1
   KEGG R08637; MetaNetX MNXR112157